A KEGG organism pathway
Organism: Aeromonas simiae (Prokaryotes > Bacteria > other Gammaproteobacteria > Aeromonas) (part 8 of 9)
Genes are placed on KEGG's reference pathway by orthology. The organism may not use every step.

Further reactions
* 2-Polyprenyl-6-methoxy-1,4-benzoquinone <=> 2-Polyprenyl-3-methyl-6-methoxy-1,4-benzoquinone. 2-Polyprenyl-6-methoxy-1,4-benzoquinone + S-Adenosyl-L-methionine <=> 2-Polyprenyl-3-methyl-6-methoxy-1,4-benzoquinone + S-Adenosyl-L-homocysteine (R08774). Catalysed by demethylmenaquinone methyltransferase / 2-methoxy-6-polyprenyl-1,4-benzoquinol methylase: ubiE.
* 2-Polyprenyl-3-methyl-6-methoxy-1,4-benzoquinone <=> 2-Polyprenyl-3-methyl-5-hydroxy-6-methoxy-1,4-benzoquinone. 2-Polyprenyl-3-methyl-6-methoxy-1,4-benzoquinone + Reduced acceptor + Oxygen <=> 2-Polyprenyl-3-methyl-5-hydroxy-6-methoxy-1,4-benzoquinone + Acceptor + H2O (R08775, EC 1.14.13.-). Catalysed by 3-demethoxyubiquinol 3-hydroxylase: ubiF.
* Links Ubiquinol and Ubiquinone. 2 Ubiquinol + Oxygen + 4 H+ <=> 2 Ubiquinone + 2 H2O + 4 H+ (R11325, EC 7.1.1.7). Catalysed by cytochrome bd ubiquinol oxidase subunit I: cydA (FE240_03560), FE240_09745; cytochrome bd ubiquinol oxidase subunit II: cydB (FE240_03565), cydB (FE240_09740).
* Links Ubiquinol and Ubiquinone. 2 Ubiquinol + Oxygen + 8 H+ <=> 2 Ubiquinone + 2 H2O + 8 H+ (R11335, EC 7.1.1.3). Catalysed by cytochrome o ubiquinol oxidase subunit II: FE240_12825; cytochrome o ubiquinol oxidase subunit I: FE240_12820.
* meso-2,6-Diaminoheptanedioate <=> UDP-N-acetylmuramoyl-L-alanyl-gamma-D-glutamyl-meso-2,6-diaminopimelate. ATP + UDP-N-acetylmuramoyl-L-alanyl-D-glutamate + meso-2,6-Diaminoheptanedioate <=> ADP + Orthophosphate + UDP-N-acetylmuramoyl-L-alanyl-gamma-D-glutamyl-meso-2,6-diaminopimelate (R02788, EC 6.3.2.13). Catalysed by UDP-N-acetylmuramoyl-L-alanyl-D-glutamate--2,6-diaminopimelate ligase: murE (FE240_14245).
* UDP-N-acetylmuramoyl-L-alanyl-gamma-D-glutamyl-meso-2,6-diaminopimelate <=> UDP-N-acetylmuramoyl-L-alanyl-D-glutamyl-6-carboxy-L-lysyl-D-alanyl-D-alanine. ATP + UDP-N-acetylmuramoyl-L-alanyl-gamma-D-glutamyl-meso-2,6-diaminopimelate + D-Alanyl-D-alanine <=> ADP + Orthophosphate + UDP-N-acetylmuramoyl-L-alanyl-D-glutamyl-6-carboxy-L-lysyl-D-alanyl-D-alanine (R04617, EC 6.3.2.10). Catalysed by UDP-N-acetylmuramoyl-tripeptide--D-alanyl-D-alanine ligase: murF (FE240_14240).
* UDP-N-acetylmuramoyl-L-alanyl-D-glutamyl-6-carboxy-L-lysyl-D-alanyl-D-alanine <=> Undecaprenyl-diphospho-N-acetylmuramoyl-L-alanyl-D-glutamyl-meso-2,6-diaminopimeloyl-D-alanyl-D-alanine. UDP-N-acetylmuramoyl-L-alanyl-D-glutamyl-6-carboxy-L-lysyl-D-alanyl-D-alanine + di-trans,poly-cis-Undecaprenyl phosphate <=> UMP + Undecaprenyl-diphospho-N-acetylmuramoyl-L-alanyl-D-glutamyl-meso-2,6-diaminopimeloyl-D-alanyl-D-alanine (R05630, EC 2.7.8.13). Catalysed by phospho-N-acetylmuramoyl-pentapeptide-transferase: mraY (FE240_14235).
* Undecaprenyl-diphospho-N-acetylmuramoyl-L-alanyl-D-glutamyl-meso-2,6-diaminopimeloyl-D-alanyl-D-alanine <=> Undecaprenyl-diphospho-N-acetylmuramoyl-(N-acetylglucosamine)-L-alanyl-D-glutamyl-meso-2,6-diaminopimeloyl-D-alanyl-D-alanine. Undecaprenyl-diphospho-N-acetylmuramoyl-L-alanyl-D-glutamyl-meso-2,6-diaminopimeloyl-D-alanyl-D-alanine + UDP-N-acetyl-alpha-D-glucosamine <=> Undecaprenyl-diphospho-N-acetylmuramoyl-(N-acetylglucosamine)-L-alanyl-D-glutamyl-meso-2,6-diaminopimeloyl-D-alanyl-D-alanine + UDP (R05032, EC 2.4.1.227). Catalysed by UDP-N-acetylglucosamine--N-acetylmuramyl-(pentapeptide) pyrophosphoryl-undecaprenol N-acetylglucosamine transferase: murG (FE240_14220).
* UDP-glucose <=> D-Glucose 1-phosphate. UDP-glucose + H2O <=> UMP + D-Glucose 1-phosphate (R00287, EC 3.6.1.9). Catalysed by nucleoside triphosphate diphosphatase: mazG.
* Sucrose <=> D-Glucose + D-Fructose. Sucrose + H2O <=> D-Fructose + D-Glucose (R00801, EC 3.2.1.20, 3.2.1.26). Catalysed by alpha-glucosidase: malZ (FE240_18165); beta-fructofuranosidase: FE240_05035.
* alpha,alpha'-Trehalose 6-phosphate <=> D-Glucose. H2O + alpha,alpha'-Trehalose 6-phosphate <=> D-Glucose + D-Glucose 6-phosphate (R00837, EC 3.2.1.93). Catalysed by trehalose-6-phosphate hydrolase: treC (FE240_03180).
* UDP-glucose <=> Cellulose. UDP-glucose + Cellulose <=> UDP + Cellulose (R02889, EC 2.4.1.12). Catalysed by cellulose synthase (UDP-forming): bcsA (FE240_16190).
* Cellobiose <=> D-Glucose. Cellobiose + H2O <=> 2 D-Glucose (R00306, EC 3.2.1.21). Catalysed by beta-glucosidase: FE240_04870.
* Cellulose <=> Cellodextrin. Cellulose + H2O <=> Cellulose + Cellodextrin (R11307, EC 3.2.1.4). Catalysed by endoglucanase: FE240_04865, FE240_12870.
* Cellodextrin <=> Cellobiose. Cellodextrin + (n-2) H2O <=> (n-2) D-Glucose + Cellobiose (R02887, EC 3.2.1.21). Catalysed by beta-glucosidase: FE240_04870.
* Cellodextrin <=> Cellobiose (R11308, EC 3.2.1.4). Catalysed by endoglucanase: FE240_04865, FE240_12870.
* beta-D-Glucoside <=> D-Glucose. beta-D-Glucoside + H2O <=> D-Glucose + ROH (R03527, EC 3.2.1.21). Catalysed by beta-glucosidase: FE240_04870.
* O-Succinyl-L-homoserine <=> 2-Oxobutanoate. O-Succinyl-L-homoserine + H2O <=> 2-Oxobutanoate + Succinate + Ammonia (R00999, EC 2.5.1.48). Catalysed by cystathionine gamma-synthase: metB.
* O-Succinyl-L-homoserine <=> L-Homocysteine. O-Succinyl-L-homoserine + Hydrogen sulfide <=> L-Homocysteine + Succinate (R01288, EC 2.5.1.48). Catalysed by cystathionine gamma-synthase: metB.
* Toluate <=> cis-1,2-Dihydroxy-4-methylcyclohexa-3,5-diene-1-carboxylate. Toluate + Oxygen + NADPH + H+ <=> cis-1,2-Dihydroxy-4-methylcyclohexa-3,5-diene-1-carboxylate + NADP+ (R05291, EC 1.14.12.-). Catalysed by benzoate/toluate 1,2-dioxygenase subunit alpha: FE240_08785; benzoate/toluate 1,2-dioxygenase subunit beta: benB; benzoate/toluate 1,2-dioxygenase reductase component: FE240_08795.
* cis-1,2-Dihydroxy-4-methylcyclohexa-3,5-diene-1-carboxylate <=> 4-Methylcatechol. cis-1,2-Dihydroxy-4-methylcyclohexa-3,5-diene-1-carboxylate + NADP+ <=> 4-Methylcatechol + CO2 + NADPH + H+ (R05293, EC 1.3.1.67). Catalysed by dihydroxycyclohexadiene carboxylate dehydrogenase: FE240_08800.
* (Indol-3-yl)acetamide <=> Indole-3-acetate. (Indol-3-yl)acetamide + H2O <=> Indole-3-acetate + Ammonia (R03096, EC 3.5.1.4). Catalysed by amidase: FE240_02025.
* 3-Hydroxyanthranilate <=> Cinnavalininate. 2 3-Hydroxyanthranilate + 4 Oxygen <=> Cinnavalininate + 2 Superoxide + 2 Hydrogen peroxide + 2 H+ (R02670, EC 1.11.1.21). Catalysed by catalase-peroxidase: katG.
* Nicotinate D-ribonucleotide <=> Nicotinate. Nicotinate D-ribonucleotide + Diphosphate + ADP + Orthophosphate <=> Nicotinate + 5-Phospho-alpha-D-ribose 1-diphosphate + ATP + H2O + H+ (R01724, EC 6.3.4.21). Catalysed by nicotinate phosphoribosyltransferase: pncB (FE240_00070).
* Nicotinate <=> Nicotinamide. Nicotinamide + H2O <=> Nicotinate + Ammonia (R01268, EC 3.5.1.19). Catalysed by nicotinamidase/pyrazinamidase: FE240_00065.
* Nicotinate D-ribonucleotide <=> Deamino-NAD+. Deamino-NAD+ + H2O <=> AMP + Nicotinate D-ribonucleotide (R03004, EC 3.6.1.22, 3.6.1.9). Catalysed by NAD+ diphosphatase: nudC (FE240_13745); nucleoside triphosphate diphosphatase: mazG.
* Nicotinate D-ribonucleotide <=> Nicotinate D-ribonucleoside. Nicotinate D-ribonucleotide + H2O <=> Nicotinate D-ribonucleoside + Orthophosphate (R03346, EC 3.1.3.5). Catalysed by 5'-nucleotidase: FE240_08490; 5'-nucleotidase: FE240_07680; 5'/3'-nucleotidase: surE; 5'-nucleotidase / UDP-sugar diphosphatase: FE240_13310.
* Nicotinate D-ribonucleoside <=> Nicotinate. Nicotinate D-ribonucleoside + Orthophosphate <=> Nicotinate + alpha-D-Ribose 1-phosphate + H+ (R02295, EC 2.4.2.1). Catalysed by purine-nucleoside phosphorylase: deoD.
* NAD+ <=> NADP+. ATP + NAD+ <=> ADP + NADP+ (R00104, EC 2.7.1.23). Catalysed by NAD+ kinase: nadK (FE240_05000).
* NAD+ <=> Nicotinamide. NAD+ + Histone N6-acetyl-L-lysine + H2O <=> Nicotinamide + Histone-L-lysine + O-Acetyl-ADP-ribose + H+ (R10633, EC 2.3.1.286). Catalysed by NAD-dependent protein deacetylase/lipoamidase: cobB (FE240_08745).
* NAD+ <=> Nicotinamide. NAD+ + Protein N6-acetyl-L-lysine + H2O <=> Nicotinamide + Protein lysine + O-Acetyl-ADP-ribose + H+ (R10634, EC 2.3.1.286). Catalysed by NAD-dependent protein deacetylase/lipoamidase: cobB.
* NAD+ <=> NADP+. NADPH + NAD+ + H+ <=> NADP+ + NADH + H+ (R13176, EC 7.1.1.1). Catalysed by proton-translocating NAD(P)+ transhydrogenase subunit alpha: pntA (FE240_15325); proton-translocating NAD(P)+ transhydrogenase subunit beta: pntB (FE240_15320).
* dGDP <=> dGTP. dGTP + Pyruvate <=> dGDP + Phosphoenolpyruvate (R01858, EC 2.7.1.40). Catalysed by pyruvate kinase: pyk, pykF.
* dGDP <=> dGMP. ATP + dGMP <=> ADP + dGDP (R02090, EC 2.7.4.8). Catalysed by guanylate kinase: FE240_00230.
* dCDP <=> dCMP. ATP + dCMP <=> ADP + dCDP (R01665, EC 2.7.4.25). Catalysed by CMP/dCMP kinase: FE240_10615.
* Links Enzyme N6-(lipoyl)lysine + 4-Methyl-2-oxopentanoate and [Dihydrolipoyllysine-residue (2-methylpropanoyl)transferase] S-(3-methylbutanoyl)dihydrolipoyllysine. 4-Methyl-2-oxopentanoate + Enzyme N6-(lipoyl)lysine <=> [Dihydrolipoyllysine-residue (2-methylpropanoyl)transferase] S-(3-methylbutanoyl)dihydrolipoyllysine + CO2 (R01702, EC 1.2.4.4). Catalysed by 2-oxoisovalerate dehydrogenase E1 component subunit alpha: pdhA; 2-oxoisovalerate dehydrogenase E1 component subunit beta: FE240_11175.
* 1,4-beta-D-Mannan <=> D-Mannose. 1,4-beta-D-Mannan + (n-1) H2O <=> n D-Mannose (R01332, EC 3.2.1.78). Catalysed by mannan endo-1,4-beta-mannosidase: FE240_04395.
* L-Alanine <=> Pyruvate. L-Alanine + NAD+ + H2O <=> Pyruvate + Ammonia + NADH + H+ (R00396, EC 1.4.1.1). Catalysed by alanine dehydrogenase: ald (FE240_09380).
* L-Alanine <=> D-Alanine (R00401, EC 5.1.1.1). Catalysed by alanine racemase: alr (FE240_09230), alr (FE240_13580).
* (1R,6S)-1,6-Dihydroxycyclohexa-2,4-diene-1-carboxylate <=> Benzoate. Benzoate + NADPH + H+ + Oxygen <=> (1R,6S)-1,6-Dihydroxycyclohexa-2,4-diene-1-carboxylate + NADP+ (R05622, EC 1.14.12.10). Catalysed by benzoate/toluate 1,2-dioxygenase subunit alpha: FE240_08785; benzoate/toluate 1,2-dioxygenase subunit beta: benB; benzoate/toluate 1,2-dioxygenase reductase component: FE240_08795.
* 2,3-Dihydroxytoluene <=> 2-Hydroxy-6-keto-2,4-heptadienoate. 2,3-Dihydroxytoluene + Oxygen <=> 2-Hydroxy-6-keto-2,4-heptadienoate (R04089, EC 1.13.11.2). Catalysed by catechol 2,3-dioxygenase: FE240_03490.
* Formate <=> CO2. Formate + NAD+ <=> H+ + CO2 + NADH (R00519, EC 1.17.1.9). Catalysed by formate dehydrogenase major subunit: FE240_05260; formate dehydrogenase iron-sulfur subunit: FE240_05265; formate dehydrogenase subunit gamma: FE240_05270.
* L-Citrulline <=> L-Arginine. L-Arginine + H2O <=> L-Citrulline + Ammonia (R00552, EC 3.5.3.6). Catalysed by arginine deiminase: arcA (FE240_18495).
* 4-Guanidinobutanamide <=> 4-Guanidinobutanoate. 4-Guanidinobutanamide + H2O <=> 4-Guanidinobutanoate + Ammonia (R03180, EC 3.5.1.4). Catalysed by amidase: FE240_02025.
* L-Arginine <=> D-Arginine (R00567, EC 5.1.1.10). Catalysed by amino-acid racemase: FE240_03020; amino-acid racemase: alr.
* 4-Guanidinobutanal <=> 4-Guanidinobutanoate. 4-Guanidinobutanal + NAD+ + H2O <=> 4-Guanidinobutanoate + NADH + H+ (R03177, EC 1.2.1.54). Catalysed by 4-guanidinobutyraldehyde dehydrogenase / NAD-dependent aldehyde dehydrogenase: FE240_16545.
* Indole <=> L-Tryptophan. L-Serine + Indole <=> L-Tryptophan + H2O (R00674, EC 4.2.1.20). Catalysed by tryptophan synthase alpha chain: trpA; tryptophan synthase beta chain: trpB.
* Pyridoxal phosphate <=> Pyridoxamine phosphate. Pyridoxamine phosphate + H2O + Oxygen <=> Pyridoxal phosphate + Ammonia + Hydrogen peroxide (R00277, EC 1.4.3.5). Catalysed by pyridoxamine 5'-phosphate oxidase: pdxH.
* Pyridoxamine phosphate <=> Pyridoxamine. ATP + Pyridoxamine <=> ADP + Pyridoxamine phosphate (R02493, EC 2.7.1.35). Catalysed by pyridoxine kinase: pdxY.
* D-Gluconic acid <=> 6-Phospho-D-gluconate. ATP + D-Gluconic acid <=> ADP + 6-Phospho-D-gluconate (R01737, EC 2.7.1.12). Catalysed by gluconokinase: FE240_00655.
* O-Phospho-L-serine <=> L-Cysteine. O-Phospho-L-serine + Hydrogen sulfide <=> L-Cysteine + Orthophosphate (R07274, EC 2.5.1.47). Catalysed by cysteine synthase: cysK.
* Thiamine <=> Thiamin monophosphate. ATP + Thiamine <=> ADP + Thiamin monophosphate (R02134, EC 2.7.1.89). Catalysed by thiamine kinase: FE240_06995.
* Thymine <=> Thymidine. Thymidine + Orthophosphate <=> Thymine + 2-Deoxy-D-ribose 1-phosphate (R01570, EC 2.4.2.2, 2.4.2.4). Catalysed by thymidine phosphorylase: deoA (FE240_01685); purine/pyrimidine-nucleoside phosphorylase: FE240_08460.
* Thymidine <=> dTMP. ATP + Thymidine <=> ADP + dTMP (R01567, EC 2.7.1.21). Catalysed by thymidine kinase: FE240_10545.
* dTTP <=> dTMP. dTTP + H2O <=> dTMP + Diphosphate (R11323, EC 3.6.1.9, 3.6.1.-). Catalysed by nucleoside triphosphate diphosphatase: mazG; nucleoside triphosphate pyrophosphatase: FE240_14825.
* dTMP <=> Thymine. dTMP + H2O <=> Thymine + 2-Deoxy-D-ribose 1-phosphate (R12956, EC 3.2.2.10). Catalysed by pyrimidine/purine-5'-nucleotide nucleosidase: FE240_12300.
* Thymidine <=> dTMP. dTMP + H2O <=> Thymidine + Orthophosphate (R01569, EC 3.1.3.5, 3.1.3.89, 3.1.3.-). Catalysed by 5'-nucleotidase: FE240_08490; 5'-nucleotidase: FE240_07680; 5'/3'-nucleotidase: surE; 5'-deoxynucleotidase: FE240_06665; pyrimidine 5'-nucleotidase: FE240_08015; 5'-nucleotidase / UDP-sugar diphosphatase: FE240_13310.
* 7,8-Diaminononanoate <=> 8-Amino-7-(carboxyamino)nonanoate. 7,8-Diaminononanoate + CO2 <=> 8-Amino-7-(carboxyamino)nonanoate (R12933, EC 6.3.3.3). Catalysed by dethiobiotin synthetase: bioD.
* 3-Hydroxypimeloyl-CoA <=> 3-Oxopimeloyl-CoA. 3-Hydroxypimeloyl-CoA + NAD+ <=> 3-Oxopimeloyl-CoA + NADH + H+ (R05305, EC 1.1.1.35). Catalysed by 3-hydroxyacyl-CoA dehydrogenase / enoyl-CoA hydratase / 3-hydroxybutyryl-CoA epimerase: fadJ; 3-hydroxyacyl-CoA dehydrogenase / enoyl-CoA hydratase / 3-hydroxybutyryl-CoA epimerase / enoyl-CoA isomerase: fadB.
* 3-Oxopimeloyl-CoA <=> Glutaryl-CoA. 3-Oxopimeloyl-CoA + CoA <=> Glutaryl-CoA + Acetyl-CoA (R05586, EC 2.3.1.16). Catalysed by acetyl-CoA acyltransferase: fadI, fadA.
* Biotin <=> Biotinyl-5'-AMP. ATP + Biotin <=> Diphosphate + Biotinyl-5'-AMP (R01074, EC 6.3.4.15). Catalysed by BirA family transcriptional regulator, biotin operon repressor / biotin---[acetyl-CoA-carboxylase] ligase: FE240_18555.
* Biotinyl-5'-AMP <=> Holo-[carboxylase]. Biotinyl-5'-AMP + Apo-[carboxylase] <=> AMP + Holo-[carboxylase] (R05145, EC 6.3.4.15). Catalysed by BirA family transcriptional regulator, biotin operon repressor / biotin---[acetyl-CoA-carboxylase] ligase: FE240_18555.
* HCO3- <=> CO2. HCO3- + H+ <=> CO2 + H2O (R10092, EC 4.2.1.1). Catalysed by carbonic anhydrase: FE240_16940; carbonic anhydrase: FE240_03360.
* Starch <=> Dextrin. Starch <=> Dextrin + Maltose (R02112, EC 3.2.1.1, 3.2.1.2). Catalysed by alpha-amylase: FE240_00920, FE240_03215; beta-amylase: FE240_12640.
* Maltodextrin <=> Maltose. Maltodextrin + H2O <=> Maltose (R11262, EC 3.2.1.1, 3.2.1.2). Catalysed by alpha-amylase: FE240_00920, FE240_03215; beta-amylase: FE240_12640.
* Maltose <=> D-Glucose. Maltose + H2O <=> 2 D-Glucose (R00028, EC 3.2.1.20). Catalysed by alpha-glucosidase: malZ.
* Maltose <=> D-Glucose. Amylose + n D-Glucose <=> n Maltose (R05196, EC 2.4.1.25). Catalysed by 4-alpha-glucanotransferase: malQ.
* Tetrahydrobiopterin <=> 4a-Hydroxytetrahydrobiopterin. L-Phenylalanine + Tetrahydrobiopterin + Oxygen <=> L-Tyrosine + 4a-Hydroxytetrahydrobiopterin (R07211, EC 1.14.16.1). Catalysed by phenylalanine-4-hydroxylase: FE240_09280.
* 4a-Hydroxytetrahydrobiopterin <=> Dihydrobiopterin. 4a-Hydroxytetrahydrobiopterin <=> Dihydrobiopterin + H2O (R04734, EC 4.2.1.96). Catalysed by 4a-hydroxytetrahydrobiopterin dehydratase: FE240_09275.
* Tetrahydrobiopterin <=> 7,8-Dihydrobiopterin. Tetrahydrobiopterin + NADP+ <=> 7,8-Dihydrobiopterin + NADPH + H+ (R11765, EC 1.5.1.3). Catalysed by dihydrofolate reductase: folA.
* Naringenin <=> Naringenin 7-O-beta-D-glucoside. Naringenin 7-O-beta-D-glucoside + H2O <=> Naringenin + beta-D-Glucose (R13081, EC 3.2.1.21). Catalysed by beta-glucosidase: FE240_04870.
* (S)-4-Hydroxymandelonitrile <=> Dhurrin. Dhurrin + H2O <=> (S)-4-Hydroxymandelonitrile + beta-D-Glucose (R10035, EC 3.2.1.21). Catalysed by beta-glucosidase: FE240_04870.
* Reduced FMN <=> FMN. Reduced FMN + NADP+ <=> FMN + NADPH + H+ (R05706, EC 1.5.1.38). Catalysed by FMN reductase (NADPH): nfsA (FE240_06285).
* Reduced FMN <=> Prenylated FMNH2. Dimethylallyl phosphate + Reduced FMN <=> Prenylated FMNH2 + Orthophosphate (R11225, EC 2.5.1.129). Catalysed by flavin prenyltransferase: FE240_04675.
* S-(Hydroxymethyl)glutathione <=> S-Formylglutathione. S-(Hydroxymethyl)glutathione + NAD+ <=> S-Formylglutathione + NADH + H+ (R06983, EC 1.1.1.284). Catalysed by S-(hydroxymethyl)glutathione dehydrogenase / alcohol dehydrogenase: FE240_16635.
* S-Formylglutathione <=> Formate. S-Formylglutathione + H2O <=> Formate + Glutathione (R00527, EC 3.1.2.12). Catalysed by S-formylglutathione hydrolase: fghA (FE240_16640).
* Trimethylamine <=> Trimethylamine N-oxide. Trimethylamine + 2 Ferricytochrome c + H2O <=> Trimethylamine N-oxide + 2 Ferrocytochrome c + 2 H+ (R02560, EC 1.7.2.3). Catalysed by trimethylamine-N-oxide reductase (cytochrome c): torA (FE240_16280).
* (GalNAc)2 (GlcA)1 (S)2 <=> DWA-2. G12336 + H2O <=> DWA-2 + N-Acetylgalactosamine 4-sulfate (R07825, EC 3.2.1.35). Catalysed by hyaluronoglucosaminidase: FE240_05340.
* Molybdoenzyme molybdenum cofactor <=> Guanylyl molybdenum cofactor. Molybdoenzyme molybdenum cofactor + GTP <=> Guanylyl molybdenum cofactor + Diphosphate (R11581, EC 2.7.7.77). Catalysed by molybdenum cofactor guanylyltransferase: mobA (FE240_05195).
* Propanoate <=> Propanoyl-CoA. ATP + Propanoate + CoA <=> AMP + Diphosphate + Propanoyl-CoA (R00925, EC 6.2.1.1). Catalysed by acetyl-CoA synthetase: acs.
* Propanoate <=> Propanoyl phosphate. ATP + Propanoate <=> ADP + Propanoyl phosphate (R01353, EC 2.7.2.1). Catalysed by acetate kinase: FE240_02795, FE240_03035.
* D-Tagatose 6-phosphate <=> D-Tagatose 1,6-bisphosphate. D-Tagatose 6-phosphate + ATP <=> D-Tagatose 1,6-bisphosphate + ADP (R03236, EC 2.7.1.11). Catalysed by 6-phosphofructokinase 1: pfkA.
* D-Tagatose 6-phosphate <=> D-Tagatose 1,6-bisphosphate. CTP + D-Tagatose 6-phosphate <=> CDP + D-Tagatose 1,6-bisphosphate (R03237, EC 2.7.1.11). Catalysed by 6-phosphofructokinase 1: pfkA.
* D-Tagatose 6-phosphate <=> D-Tagatose 1,6-bisphosphate. UTP + D-Tagatose 6-phosphate <=> UDP + D-Tagatose 1,6-bisphosphate (R03238, EC 2.7.1.11). Catalysed by 6-phosphofructokinase 1: pfkA.
* D-Tagatose 6-phosphate <=> D-Tagatose 1,6-bisphosphate. ITP + D-Tagatose 6-phosphate <=> IDP + D-Tagatose 1,6-bisphosphate (R03239, EC 2.7.1.11). Catalysed by 6-phosphofructokinase 1: pfkA.
* myo-Inositol 4-phosphate <=> myo-Inositol. myo-Inositol 4-phosphate + H2O <=> myo-Inositol + Orthophosphate (R01186, EC 3.1.3.25). Catalysed by myo-inositol-1(or 4)-monophosphatase: suhB.
* Glycerone <=> Glycerone phosphate. Phosphoenolpyruvate + Glycerone <=> Pyruvate + Glycerone phosphate (R01012, EC 2.7.1.121). Catalysed by phosphoenolpyruvate---glycerone phosphotransferase subunit DhaK: dhaK (FE240_15400); phosphoenolpyruvate---glycerone phosphotransferase subunit DhaL: dhaL (FE240_15395); phosphoenolpyruvate---glycerone phosphotransferase subunit DhaM: FE240_15390.
* Agmatine <=> N-Carbamoylputrescine. Agmatine + H2O <=> N-Carbamoylputrescine + Ammonia (R01416, EC 3.5.3.12). Catalysed by agmatine deiminase: aguA (FE240_02020).
* 4-Aminobutyraldehyde <=> 4-Aminobutanoate. 4-Aminobutyraldehyde + NAD+ + H2O <=> 4-Aminobutanoate + NADH + H+ (R02549, EC 1.2.1.-). Catalysed by 4-guanidinobutyraldehyde dehydrogenase / NAD-dependent aldehyde dehydrogenase: FE240_16545.
* Putrescine <=> 4-Aminobutyraldehyde. Putrescine + Pyruvate <=> 4-Aminobutyraldehyde + L-Alanine (R08714, EC 2.6.1.113). Catalysed by putrescine---pyruvate transaminase: FE240_18220.
* 3,4-Dihydroxymandelaldehyde <=> 3,4-Dihydroxyphenylethyleneglycol. 3,4-Dihydroxyphenylethyleneglycol + NAD+ <=> 3,4-Dihydroxymandelaldehyde + NADH + H+ (R04880, EC 1.1.1.1). Catalysed by S-(hydroxymethyl)glutathione dehydrogenase / alcohol dehydrogenase: FE240_16635; acetaldehyde dehydrogenase / alcohol dehydrogenase: adhE; alcohol dehydrogenase: yiaY (FE240_04975).
* Creatinine <=> N-Methylhydantoin. Creatinine + H2O <=> N-Methylhydantoin + Ammonia (R02922, EC 3.5.4.21). Catalysed by cytosine/creatinine deaminase: FE240_18715.
* L-Glutamate 5-semialdehyde <=> L-Glutamate. L-Glutamate 5-semialdehyde + NAD+ + H2O <=> L-Glutamate + NADH + H+ (R00245, EC 1.2.1.88). Catalysed by RHH-type transcriptional regulator, proline utilization regulon repressor / proline dehydrogenase / delta 1-pyrroline-5-carboxylate dehydrogenase: putA.
* 3'-Phosphoadenylyl sulfate <=> Adenylyl sulfate. 3'-Phosphoadenylyl sulfate + H2O <=> Adenylyl sulfate + Orthophosphate (R00508, EC 3.1.3.7). Catalysed by 3'(2'), 5'-bisphosphate nucleotidase: cysQ (FE240_02685), cysQ (FE240_16380).
* UDP-L-arabinose <=> UDP-L-arabinofuranose (R09009, EC 5.4.99.9). Catalysed by UDP-galactopyranose mutase: glf.
* Raffinose <=> Sucrose. Raffinose + H2O <=> D-Galactose + Sucrose (R01103, EC 3.2.1.22). Catalysed by alpha-galactosidase: FE240_08530.
* Raffinose <=> Melibiose. Raffinose + H2O <=> Melibiose + D-Fructose (R02410, EC 3.2.1.26). Catalysed by beta-fructofuranosidase: FE240_05035.
* Melibiose <=> D-Glucose. Melibiose + H2O <=> D-Galactose + D-Glucose (R01101, EC 3.2.1.22). Catalysed by alpha-galactosidase: FE240_08530.
* Stachyose <=> D-Gal alpha 1->6D-Gal alpha 1->6D-Glucose. Stachyose + H2O <=> D-Gal alpha 1->6D-Gal alpha 1->6D-Glucose + D-Fructose (R03635, EC 3.2.1.26). Catalysed by beta-fructofuranosidase: FE240_05035.
* D-Gal alpha 1->6D-Gal alpha 1->6D-Glucose <=> D-Galactose. D-Gal alpha 1->6D-Gal alpha 1->6D-Glucose + H2O <=> D-Galactose + Melibiose (R05549, EC 3.2.1.22). Catalysed by alpha-galactosidase: FE240_08530.
* Raffinose <=> Stachyose. Stachyose + H2O <=> Raffinose + D-Galactose (R03634, EC 3.2.1.22). Catalysed by alpha-galactosidase: FE240_08530.
* sn-Glycerol 3-phosphate <=> Glycerone phosphate. sn-Glycerol 3-phosphate + NAD+ <=> Glycerone phosphate + NADH + H+ (R00842, EC 1.1.1.94). Catalysed by glycerol-3-phosphate dehydrogenase (NAD(P)+): gpsA (FE240_00610).
* sn-Glycerol 3-phosphate <=> Glycerone phosphate. sn-Glycerol 3-phosphate + NADP+ <=> Glycerone phosphate + NADPH + H+ (R00844, EC 1.1.1.94). Catalysed by glycerol-3-phosphate dehydrogenase (NAD(P)+): gpsA.
* sn-Glycerol 3-phosphate <=> Glycerol. ATP + Glycerol <=> ADP + sn-Glycerol 3-phosphate (R00847, EC 2.7.1.30). Catalysed by glycerol kinase: glpK (FE240_05805).
* sn-Glycerol 3-phosphate <=> Glycerone phosphate. sn-Glycerol 3-phosphate + FAD <=> Glycerone phosphate + FADH2 (R00848, EC 1.1.5.3). Catalysed by glycerol-3-phosphate dehydrogenase: FE240_05820, glpA (FE240_06385); glycerol-3-phosphate dehydrogenase subunit B: glpB (FE240_06380); glycerol-3-phosphate dehydrogenase subunit C: glpC (FE240_06375).
* sn-Glycerol 3-phosphate <=> 1-Acyl-sn-glycerol 3-phosphate. Acyl phosphate + sn-Glycerol 3-phosphate <=> 1-Acyl-sn-glycerol 3-phosphate + Orthophosphate (R12241, EC 2.3.1.275). Catalysed by acyl phosphate:glycerol-3-phosphate acyltransferase: plsY (FE240_02450).
* 1,2-Diacyl-sn-glycerol <=> Phosphatidate. ATP + 1,2-Diacyl-sn-glycerol <=> ADP + Phosphatidate (R02240, EC 2.7.1.107). Catalysed by diacylglycerol kinase (ATP): FE240_07485, FE240_11025.
* N-Acetyl-D-glucosamine 6-phosphate <=> D-Glucosamine 6-phosphate. N-Acetyl-D-glucosamine 6-phosphate + H2O <=> D-Glucosamine 6-phosphate + Acetate (R02059, EC 3.5.1.25). Catalysed by N-acetylglucosamine-6-phosphate deacetylase: nagA (FE240_05850).
* Lactosylceramide <=> Globotriaosylceramide. H2O + Globotriaosylceramide <=> D-Galactose + Lactosylceramide (R05961, EC 3.2.1.22). Catalysed by alpha-galactosidase: FE240_08530.
* Globotriaosylceramide <=> Globoside. H2O + Globoside <=> N-Acetyl-D-galactosamine + Globotriaosylceramide (R05963, EC 3.2.1.52). Catalysed by hexosaminidase: FE240_05865, FE240_11325.
* GM3 <=> GM2. GM2 + H2O <=> GM3 + N-Acetyl-D-galactosamine (R06004, EC 3.2.1.52). Catalysed by hexosaminidase: FE240_05865, FE240_11325.
* CDP-diacylglycerol <=> Phosphatidylglycerophosphate. CDP-diacylglycerol + sn-Glycerol 3-phosphate <=> CMP + Phosphatidylglycerophosphate (R01801, EC 2.7.8.5). Catalysed by CDP-diacylglycerol---glycerol-3-phosphate 3-phosphatidyltransferase: pgsA (FE240_08875).
* Phosphatidylglycerophosphate <=> Phosphatidylglycerol. Phosphatidylglycerophosphate + H2O <=> Phosphatidylglycerol + Orthophosphate (R02029, EC 3.1.3.27). Catalysed by phosphatidylglycerophosphatase A: FE240_04215; phosphatidylglycerophosphatase B: FE240_07745.
* Cardiolipin <=> Phosphatidylglycerol. 2 Phosphatidylglycerol <=> Cardiolipin + Glycerol (R07390, EC 2.7.8.-). Catalysed by cardiolipin synthase A/B: cls (FE240_05135).
* Cardiolipin <=> Phosphatidylglycerol. Phosphatidylglycerol + Phosphatidylethanolamine <=> Cardiolipin + Ethanolamine (R11062, EC 2.7.8.-). Catalysed by cardiolipin synthase C: FE240_16985.
* D-Glucose 6-phosphate <=> D-Glucose. ATP + D-Glucose <=> ADP + D-Glucose 6-phosphate (R00299, EC 2.7.1.2). Catalysed by glucokinase: FE240_06330.
* D-Glucose 6-phosphate <=> D-Fructose 6-phosphate (R00771, EC 5.3.1.9). Catalysed by glucose-6-phosphate isomerase: FE240_00390.
* Lactosylceramide sulfate <=> Gangliotriaosylceramide-II3 sulfate. Gangliotriaosylceramide-II3 sulfate + H2O <=> Lactosylceramide sulfate + N-Acetyl-D-galactosamine (R12963, EC 3.2.1.52). Catalysed by hexosaminidase: FE240_05865, FE240_11325.
* Glutathione <=> Cys-Gly. Glutathione + H2O <=> Cys-Gly + L-Glutamate (R00494, EC 3.4.19.13). Catalysed by gamma-glutamyltranspeptidase / glutathione hydrolase: ggt (FE240_04005).
* Cys-Gly <=> Glycine + L-Cysteine. Cys-Gly + H2O <=> L-Cysteine + Glycine (R00899, EC 3.4.11.1, 3.4.11.2, 3.4.11.23, 3.4.13.-). Catalysed by leucyl aminopeptidase: pepA (FE240_01575); aminopeptidase N: pepN (FE240_08385); dipeptidase D: FE240_03300; PepB aminopeptidase: pepB (FE240_12450), pepB (FE240_12455).
* Glutathione <=> (5-L-Glutamyl)-L-amino acid. Glutathione + L-Amino acid <=> Cys-Gly + (5-L-Glutamyl)-L-amino acid (R01262, EC 2.3.2.2). Catalysed by gamma-glutamyltranspeptidase / glutathione hydrolase: ggt.
* Glutathione <=> R-S-Glutathione. RX + Glutathione <=> Halide + R-S-Glutathione (R03522, EC 2.5.1.18). Catalysed by glutathione S-transferase: FE240_08700, FE240_16390.
* R-S-Glutathione <=> R-S-Cysteinylglycine. R-S-Glutathione + H2O <=> R-S-Cysteinylglycine + L-Glutamate (R03916, EC 2.3.2.2). Catalysed by gamma-glutamyltranspeptidase / glutathione hydrolase: ggt.
* R-S-Cysteinylglycine <=> S-Substituted L-cysteine. R-S-Cysteinylglycine + H2O <=> S-Substituted L-cysteine + Glycine (R04951, EC 3.4.11.1, 3.4.11.2, 3.4.11.23, 3.4.13.-). Catalysed by leucyl aminopeptidase: pepA; aminopeptidase N: pepN; dipeptidase D: FE240_03300; PepB aminopeptidase: pepB.
* Glutathione disulfide <=> Glutathione. 2 Glutathione + NADP+ <=> Glutathione disulfide + NADPH + H+ (R00115, EC 1.8.1.7). Catalysed by glutathione reductase (NADPH): gorA (FE240_18805).
* Glutathione disulfide <=> Glutathione. Hydrogen peroxide + 2 Glutathione <=> Glutathione disulfide + 2 H2O (R00274, EC 1.11.1.9). Catalysed by glutathione peroxidase: FE240_07925, FE240_15440.
* Glutathione disulfide <=> Glutathione. 2 Glutathione + ROOH <=> Glutathione disulfide + H2O + ROH (R12578, EC 1.11.1.27). Catalysed by glutaredoxin/glutathione-dependent peroxiredoxin: FE240_11810.
* Nitroalkane <=> Nitrite. Ethylnitronate + Oxygen + Reduced FMN <=> Acetaldehyde + Nitrite + FMN + H2O (R00025, EC 1.13.12.16). Catalysed by nitronate monooxygenase: FE240_00895.
* Pyridoxal <=> Pyridoxal phosphate. Pyridoxal phosphate + H2O <=> Pyridoxal + Orthophosphate (R00173, EC 3.1.3.74). Catalysed by pyridoxal phosphatase: FE240_02990; sugar-phosphatase / pyridoxal phosphatase: FE240_16795.

This pathway is Metabolic pathways - Aeromonas simiae.
KEGG pathway asim01100
